Pyrimidine synthesis in Streptococcus mutans U2A
Subsystem of AGORA2 Streptococcus mutans U2A, a genome-scale metabolic model of Streptococcus mutans U2A, version 2.01. It holds 22 reactions and 17 genes.

1. Carbamoyl-Phosphate Synthase (Glutamine-Hydrolysing) (CBPS), EC 6.3.5.5
   2 ATP + L-glutamine + H2O + Bicarbonate => 2 ADP + Carbamoyl phosphate + L-glutamate + 2 H+ + phosphate  (cytosol)
   Genes: 857116.3.975_4.peg or 857116.3.976_1.peg

2. aspartate carbamoyltransferase (ASPCT), EC 2.1.3.2
   L-aspartate + Carbamoyl phosphate => N-Carbamoyl-L-aspartate + H+ + phosphate  (cytosol)
   Genes: 857116.3.974_5.peg

3. Dihydroorotase (DHORTS), EC 3.5.2.3
   (S)-dihydroorotate + H2O <=> N-Carbamoyl-L-aspartate + H+  (cytosol)
   Genes: 857116.3.1839_6.peg

4. CTP Synthase (Glutamine) (CTPS2), EC 6.3.4.2
   ATP + L-glutamine + H2O + UTP => ADP + CTP + L-glutamate + 2 H+ + phosphate  (cytosol)
   Genes: 857116.3.556_19.peg

5. Fumarate dependent DHORD (DHORDfum), EC 1.3.98.1
   (S)-dihydroorotate + Fumarate => Orotate + Succinate  (cytosol)
   Genes: 857116.3.381_9.peg

6. Orotidine-5-phosphate pyrophosphate phosphoribosyltransferase (OROTPT), EC 2.4.2.10
   Orotate + 5-Phospho-alpha-D-ribose 1-diphosphate => Orotidine 5-phosphate + Diphosphate  (cytosol)
   Genes: 857116.3.1952_13.peg

7. Orotidine-5-Phosphate Decarboxylase (OMPDC), EC 4.1.1.23
   H+ + Orotidine 5-phosphate => CO2 + UMP  (cytosol)
   Genes: 857116.3.1953_14.peg

8. Uridine Kinase (ATP:Uridine) (URIK1), EC 2.7.1.213, 2.7.1.48
   ATP + Uridine => ADP + H+ + UMP  (cytosol)
   Genes: SMU86_RS06105 or udk [WP_002276314.1]

9. cytidine kinase (dCTP:Cytidine) (URIK10), EC 2.7.1.48
   Cytidine + dCTP => CMP + dCDP + H+  (cytosol)
   Genes: SMU86_RS06105

10. cytidine kinase (dUTP:Cytidine) (URIK11), EC 2.7.1.48
   Cytidine + dUTP => CMP + dUDP + H+  (cytosol)
   Genes: SMU86_RS06105

11. cytidine kinase (dATP:Cytidine) (URIK12), EC 2.7.1.48
   Cytidine + dATP => CMP + dADP + H+  (cytosol)
   Genes: SMU86_RS06105

12. cytidine kinase (dGTP:Cytidine) (URIK13), EC 2.7.1.48
   Cytidine + dGTP => CMP + dGDP + H+  (cytosol)
   Genes: SMU86_RS06105

13. cytidine kinase (dTTP:Cytidine) (URIK14), EC 2.7.1.48
   Cytidine + dTTP => CMP + dTDP + H+  (cytosol)
   Genes: SMU86_RS06105

14. uridine kinase (GTP:Uridine) (URIK2), EC 2.7.1.48
   GTP + Uridine => GDP + H+ + UMP  (cytosol)
   Genes: SMU86_RS06105 or udk [WP_002276314.1]

15. uridine kinase (ITP:Uridine) (URIK3), EC 2.7.1.48
   ITP(3-) + Uridine => H+ + IDP(3-) + UMP  (cytosol)
   Genes: SMU86_RS06105 or udk [WP_002276314.1]

16. uridine kinase (UTP:Uridine) (URIK4), EC 2.7.1.48
   Uridine + UTP => H+ + UDP + UMP  (cytosol)
   Genes: SMU86_RS06105

17. uridine kinase (dCTP:Uridine) (URIK5), EC 2.7.1.48
   dCTP + Uridine => dCDP + H+ + UMP  (cytosol)
   Genes: SMU86_RS06105

18. uridine kinase (dUTP:Uridine) (URIK6), EC 2.7.1.48
   dUTP + Uridine => dUDP + H+ + UMP  (cytosol)
   Genes: SMU86_RS06105

19. uridine kinase (dATP:Uridine) (URIK7), EC 2.7.1.48
   dATP + Uridine => dADP + H+ + UMP  (cytosol)
   Genes: SMU86_RS06105

20. uridine kinase (dGTP:Uridine) (URIK8), EC 2.7.1.48
   dGTP + Uridine => dGDP + H+ + UMP  (cytosol)
   Genes: SMU86_RS06105

21. uridine kinase (dTTP:Uridine) (URIK9), EC 2.7.1.48
   dTTP + Uridine => dTDP + H+ + UMP  (cytosol)
   Genes: SMU86_RS06105

22. yUMP synthetase (YUMPS), EC 4.2.1.70
   alpha-D-Ribose 5-phosphate + uracil <=> H2O + Pseudouridine 5-phosphate  (cytosol)
   Genes: (SMU86_RS07185 and (WP_002291173.1 or SMU86_RS09845)) or (unknown gene and SMU86_RS05270 and unknown genes and SMU86_RS07335 and (I6L88_RS01220 [WP_002265736.1] or SMU86_RS09155))